AGORA2 Streptococcus agalactiae GB00904: Sulfur metabolism
Organism: Streptococcus agalactiae GB00904
5 reactions and 11 genes.

1. S-Alkyl-L-cysteine S-oxide alkyl-sulfenate-lyase
   S-Alkyl-L-cysteine S-oxide ⇌ 2-aminoacrylic acid + Alkyl sulfenate  (cytosol)
   Genes: WP_000568323.1 or SAG0354_RS119680

2. thiol-containing-reductant:hydroperoxide oxidoreductase
   2 Aryl thiol + Hydroperoxide ⇌ H2O + alcohol + Oxidized thiol-containing reductant (R-S-S-R)  (cytosol)
   Genes: WP_000060540.1

3. 2-mercaptoethanesulfonate,acetoacetate:NADP+ oxidoreductase
   Acetoacetate + Coenzyme M + NADP+ ⇌ CO2 + NADPH + 2-(2-Oxopropylthio)ethanesulfonate  (cytosol)
   Genes: WP_000272353.1

4. Thioredoxin reductase (EC 1.8.1.9)
   H+ + NADPH + Oxidized thioredoxin ⇌ NADP+ + Reduced thioredoxin  (cytosol)
   Genes: SAG0354_RS113195 or SAG0354_RS120830

5. Thiosulfate thiol sulfurtransferase
   2 Reduced glutathione + thiosulfate(2-) ⇌ Oxidized glutathione + Hydrogen sulfide + Sulfite  (cytosol)
   Genes: SAG0354_RS121150 or WP_000638895.1 or WP_000863499.1 or WP_000173341.1 or WP_000639600.1

Genes: WP_000568323.1, SAG0354_RS119680, WP_000060540.1, WP_000272353.1, SAG0354_RS113195, SAG0354_RS120830, SAG0354_RS121150, WP_000638895.1, WP_000863499.1, WP_000173341.1, WP_000639600.1